# Cyanoamino acid metabolism - Bordetella bronchiseptica MO149
KEGG pathway bbm00460
Organism: Bordetella bronchiseptica MO149 (Prokaryotes > Bacteria > Betaproteobacteria > Bordetella)
Derived from the reference map by orthology, which does not show that the pathway is active here.
Class: Metabolism > Metabolism of other amino acids

[Reactions]
- Formamide => Ammonia. Formamide + H2O <=> Formate + Ammonia (R00524, EC 3.5.1.49). Catalysed by formamidase: fmdA (BN115_1363).
- alpha-Aminopropiononitrile => Alanine. alpha-Aminopropiononitrile + 2 H2O <=> Alanine + Ammonia (R03542, EC 3.5.5.1). Catalysed by nitrilase: BN115_1062.
- gamma-Amino-gamma-cyanobutanoate => Glutamate. gamma-Amino-gamma-cyanobutanoate + 2 H2O <=> Glutamate + Ammonia (R01887, EC 3.5.5.1). Catalysed by nitrilase: BN115_1062.
- L-Asparagine => L-Aspartate. L-Asparagine + H2O <=> L-Aspartate + Ammonia (R00485, EC 3.5.1.1). Catalysed by L-asparaginase: ansB (BN115_0006); L-asparaginase / beta-aspartyl-peptidase: BN115_3386.
- 3-Cyano-L-alanine => gamma-Glutamyl-beta-cyanoalanine. 3-Cyano-L-alanine + L-Glutamate <=> gamma-Glutamyl-beta-cyanoalanine + H2O (R03970, EC 2.3.2.2). Catalysed by gamma-glutamyltranspeptidase / glutathione hydrolase: BN115_1552, BN115_2606, BN115_3905, BN115_3925, BN115_3653, ggt (BN115_3739).
- 3-Aminopropiononitrile => gamma-Glutamyl-beta-aminopropiononitrile. 3-Aminopropiononitrile + L-Glutamate <=> gamma-Glutamyl-beta-aminopropiononitrile + H2O (R03971, EC 2.3.2.2). Catalysed by gamma-glutamyltranspeptidase / glutathione hydrolase: BN115_1552, BN115_2606, BN115_3905, BN115_3925, BN115_3653, ggt.
- Glycine <=> L-Serine. 5,10-Methylenetetrahydrofolate + Glycine + H2O <=> Tetrahydrofolate + L-Serine (R00945, EC 2.1.2.1). Catalysed by glycine hydroxymethyltransferase: glyA (BN115_4024), glyA (BN115_0682).
